modelPP_hLF (edkerk/pcSecYeastSpecies): Transport (part 25 of 32)
Organism: Komagataella phaffii GS115
6212 reactions and 186 genes.
The model file names no subsystems; reactions are grouped by the subsystem or pathway that their identifiers have in BiGG, VMH, KEGG or MetaCyc, so a group may be only a fragment of its pathway.

reaction | equation | compartment | EC | gene rule | PMID
PAS_chr4_0471_M8_COPII_common_ERGLA_Sec12p_Sar1p_Sec23p_Sec24p_Erv29p COPII formation | PAS_chr4_0471_M8_COP_coated [endoplasmic reticulum] -> PAS_chr4_0471_M8_COP_coated [cytoplasm] | several | - | - | -
PAS_chr4_0471_M8_COPII_common_ERGLA_Ypt1p_Uso1p_bug1p_Bet3p_Bet5p_Trs20p_Trs23p_Trs31p_Trs33p COPII fusion | H2O [cytoplasm] + GTP [cytoplasm] + PAS_chr4_0471_M8_COP_coated [cytoplasm] -> H+ [cytoplasm] + Phosphate [cytoplasm] + GDP [cytoplasm] + PAS_chr4_0471_M8 [Golgi] | several | - | - | -
PAS chr4 0471 M8 GNG G4 mature GLER COPI formation Arf1p Gea2p Rer1p Erd2p Cop1p Sec26p Sec27p Sec21p Ret2p Sec28p Ret3p | 2 H2O [cytoplasm] + 2 GTP [cytoplasm] + PAS_chr4_0471_M8_GNG_G4_mature [Golgi] -> 2 H+ [cytoplasm] + 2 Phosphate [cytoplasm] + 2 GDP [cytoplasm] + PAS_chr4_0471_M8_GNG_G4_mature_COPI_G1 [cytoplasm] | several | - | - | -
PAS chr4 0471 M8 GNG G4 mature GLER COPI uncoating and fission Rer1p Ret2p Cop1p Sec27p Sec21p Bet1p | PAS_chr4_0471_M8_GNG_G4_mature_COPI_G1 [cytoplasm] -> PAS_chr4_0471_mature [endoplasmic reticulum] | several | - | - | -
PAS_chr4_0471_M8_GNG_G4_mature_GLER3_final demand | PAS_chr4_0471_mature [endoplasmic reticulum] -> PAS_chr4_0471_folding [endoplasmic reticulum membrane] | several | - | - | -
BMTer_no_9_fwd_complex_formation | PAS_chr4_0471_folding [endoplasmic reticulum membrane] -> BMTer_no_9_fwd_complex [cytoplasm] | several | - | - | -
GPIMTer_no_8_fwd_complex_formation | PAS_chr4_0471_folding [endoplasmic reticulum membrane] -> GPIMTer_no_8_fwd_complex [cytoplasm] | several | - | - | -
H5MTer_no_8_fwd_complex_formation | PAS_chr4_0471_folding [endoplasmic reticulum membrane] -> H5MTer_no_8_fwd_complex [cytoplasm] | several | - | - | -
H6MTer_no_9_fwd_complex_formation | PAS_chr4_0471_folding [endoplasmic reticulum membrane] -> H6MTer_no_9_fwd_complex [cytoplasm] | several | - | - | -
H6MTer_no_9_rvs_complex_formation | PAS_chr4_0471_folding [endoplasmic reticulum membrane] -> H6MTer_no_9_rvs_complex [cytoplasm] | several | - | - | -
Importing PAS_chr4_0477 into m | PAS_chr4_0477_peptide [cytoplasm] -> PAS_chr4_0477_peptide [mitochondrion] | several | - | - | -
export PAS_chr4_0477 subunit from m | PAS_chr4_0477_subunit [mitochondrion] -> PAS_chr4_0477_subunit [cytoplasm] | several | - | - | -
PAS_chr4_0488_Post_translation_PSTA_sec_BIP_NEFS_complex | 7 H2O [cytoplasm] + 7 ATP [cytoplasm] + PAS_chr4_0488_translocate_3 [cytoplasm] -> 7 H+ [cytoplasm] + 7 Phosphate [cytoplasm] + 7 ADP [cytoplasm] + PAS_chr4_0488 [endoplasmic reticulum] | several | - | - | -
PAS_chr4_0488_Signal peptidase | H2O [cytoplasm] + PAS_chr4_0488_translocate_3 [cytoplasm] -> PAS_chr4_0488 [endoplasmic reticulum] + PAS_chr4_0488_sp [endoplasmic reticulum] | several | - | - | -
PAS_chr4_0488_export sp to cytosol | PAS_chr4_0488_sp [endoplasmic reticulum] -> PAS_chr4_0488_sp [cytoplasm] | several | - | - | -
PAS_chr4_0488_M9_Survaliancecplx formation of misfoled protein_Yos9p_Hrd1p_Hrd3p | 8 Ubiquitin_for_Transfer [cytoplasm] + PAS_chr4_0488_M9_misf_G5 [endoplasmic reticulum] -> 8 Ubiquitin [cytoplasm] + PAS_chr4_0488_M9_misf_G6 [cytoplasm] | several | - | - | -
PAS chr4 0488 M9 ERAD sec Dsk2p Rad23p Png1p Uba1p complex | PAS_chr4_0488_M9_misf_G6 [cytoplasm] -> 2 N-Acetyl-D-glucosamine 1-phosphate [cytoplasm] + 7 D-Mannose [endoplasmic reticulum] + PAS_chr4_0488_misfolding [cytoplasm] | several | - | - | -
PAS_chr4_0488_M8_COPII_common_ERGLA_Sec12p_Sar1p_Sec23p_Sec24p_Erv29p COPII formation | PAS_chr4_0488_M8_COP_coated [endoplasmic reticulum] -> PAS_chr4_0488_M8_COP_coated [cytoplasm] | several | - | - | -
PAS_chr4_0488_M8_COPII_common_ERGLA_Ypt1p_Uso1p_bug1p_Bet3p_Bet5p_Trs20p_Trs23p_Trs31p_Trs33p COPII fusion | H2O [cytoplasm] + GTP [cytoplasm] + PAS_chr4_0488_M8_COP_coated [cytoplasm] -> H+ [cytoplasm] + Phosphate [cytoplasm] + GDP [cytoplasm] + PAS_chr4_0488_M8 [Golgi] | several | - | - | -
PAS chr4 0488 M8 GNG G4 mature transportFromGolgiToOthercompartment | PAS_chr4_0488_M8_GNG_G4_mature [Golgi] -> PAS_chr4_0488_folding [mitochondrion] | several | - | - | -
PIt5m_no_1_fwd_complex_formation | PAS_chr4_0488_folding [mitochondrion] -> PIt5m_no_1_fwd_complex [cytoplasm] | several | - | - | -
PIt5m_no_1_rvs_complex_formation | PAS_chr4_0488_folding [mitochondrion] -> PIt5m_no_1_rvs_complex [cytoplasm] | several | - | - | -
PAS_chr4_0508_Post_translation_PSTA_sec_BIP_NEFS_complex | 16 H2O [cytoplasm] + 16 ATP [cytoplasm] + PAS_chr4_0508_translocate_3 [cytoplasm] -> 16 H+ [cytoplasm] + 16 Phosphate [cytoplasm] + 16 ADP [cytoplasm] + PAS_chr4_0508 [endoplasmic reticulum] | several | - | - | -
PAS_chr4_0508_Signal peptidase | H2O [cytoplasm] + PAS_chr4_0508_translocate_3 [cytoplasm] -> PAS_chr4_0508 [endoplasmic reticulum] + PAS_chr4_0508_sp [endoplasmic reticulum] | several | - | - | -
PAS_chr4_0508_export sp to cytosol | PAS_chr4_0508_sp [endoplasmic reticulum] -> PAS_chr4_0508_sp [cytoplasm] | several | - | - | -
PAS_chr4_0508_M9_Survaliancecplx formation of misfoled protein_Yos9p_Hrd1p_Hrd3p | 8 Ubiquitin_for_Transfer [cytoplasm] + PAS_chr4_0508_M9_misf_G5 [endoplasmic reticulum] -> 8 Ubiquitin [cytoplasm] + PAS_chr4_0508_M9_misf_G6 [cytoplasm] | several | - | - | -
PAS chr4 0508 M9 ERAD sec Dsk2p Rad23p Png1p Uba1p complex | PAS_chr4_0508_M9_misf_G6 [cytoplasm] -> 12 N-Acetyl-D-glucosamine 1-phosphate [cytoplasm] + 42 D-Mannose [endoplasmic reticulum] + PAS_chr4_0508_misfolding [cytoplasm] | several | - | - | -
PAS_chr4_0508_M8_COPII_common_ERGLA_Sec12p_Sar1p_Sec23p_Sec24p_Erv29p COPII formation | PAS_chr4_0508_M8_COP_coated [endoplasmic reticulum] -> PAS_chr4_0508_M8_COP_coated [cytoplasm] | several | - | - | -
PAS_chr4_0508_M8_COPII_common_ERGLA_Ypt1p_Uso1p_bug1p_Bet3p_Bet5p_Trs20p_Trs23p_Trs31p_Trs33p COPII fusion | H2O [cytoplasm] + GTP [cytoplasm] + PAS_chr4_0508_M8_COP_coated [cytoplasm] -> H+ [cytoplasm] + Phosphate [cytoplasm] + GDP [cytoplasm] + PAS_chr4_0508_M8 [Golgi] | several | - | - | -
PAS chr4 0508 M8 GNG G4 mature LDSV Arf1p Sec3p Sec5p Sec6p Sec8p Sec10p Sec15p Exo70p Exo84p Sec4p Chc1p Clc1p | H2O [cytoplasm] + GTP [cytoplasm] + PAS_chr4_0508_M8_GNG_G4_mature [Golgi] -> H+ [cytoplasm] + Phosphate [cytoplasm] + GDP [cytoplasm] + PAS_chr4_0508_folding [cell envelope] | several | - | - | -
16GS_no_1_fwd_complex_formation | PAS_chr4_0508_folding [cell envelope] -> 16GS_no_1_fwd_complex [cytoplasm] | several | - | - | -
Importing PAS_chr4_0511 into m | PAS_chr4_0511_peptide [cytoplasm] -> PAS_chr4_0511_peptide [mitochondrion] | several | - | - | -
export PAS_chr4_0511 subunit from m | PAS_chr4_0511_subunit [mitochondrion] -> PAS_chr4_0511_subunit [cytoplasm] | several | - | - | -
PAS_chr4_0514_Post_translation_PSTA_sec_BIP_NEFS_complex | 13 H2O [cytoplasm] + 13 ATP [cytoplasm] + PAS_chr4_0514_translocate_3 [cytoplasm] -> 13 H+ [cytoplasm] + 13 Phosphate [cytoplasm] + 13 ADP [cytoplasm] + PAS_chr4_0514 [endoplasmic reticulum] | several | - | - | -
PAS_chr4_0514_Signal peptidase | H2O [cytoplasm] + PAS_chr4_0514_translocate_3 [cytoplasm] -> PAS_chr4_0514 [endoplasmic reticulum] + PAS_chr4_0514_sp [endoplasmic reticulum] | several | - | - | -
PAS_chr4_0514_export sp to cytosol | PAS_chr4_0514_sp [endoplasmic reticulum] -> PAS_chr4_0514_sp [cytoplasm] | several | - | - | -
PAS_chr4_0514_M9_Survaliancecplx formation of misfoled protein_Yos9p_Hrd1p_Hrd3p | 8 Ubiquitin_for_Transfer [cytoplasm] + PAS_chr4_0514_M9_misf_G5 [endoplasmic reticulum] -> 8 Ubiquitin [cytoplasm] + PAS_chr4_0514_M9_misf_G6 [cytoplasm] | several | - | - | -
PAS chr4 0514 M9 ERAD sec Dsk2p Rad23p Png1p Uba1p complex | PAS_chr4_0514_M9_misf_G6 [cytoplasm] -> 4 N-Acetyl-D-glucosamine 1-phosphate [cytoplasm] + 14 D-Mannose [endoplasmic reticulum] + PAS_chr4_0514_misfolding [cytoplasm] | several | - | - | -
PAS_chr4_0514_M8_COPII_common_ERGLA_Sec12p_Sar1p_Sec23p_Sec24p_Erv29p COPII formation | PAS_chr4_0514_M8_COP_coated [endoplasmic reticulum] -> PAS_chr4_0514_M8_COP_coated [cytoplasm] | several | - | - | -
PAS_chr4_0514_M8_COPII_common_ERGLA_Ypt1p_Uso1p_bug1p_Bet3p_Bet5p_Trs20p_Trs23p_Trs31p_Trs33p COPII fusion | H2O [cytoplasm] + GTP [cytoplasm] + PAS_chr4_0514_M8_COP_coated [cytoplasm] -> H+ [cytoplasm] + Phosphate [cytoplasm] + GDP [cytoplasm] + PAS_chr4_0514_M8 [Golgi] | several | - | - | -
PAS chr4 0514 M8 GNG G4 mature LDSV Arf1p Sec3p Sec5p Sec6p Sec8p Sec10p Sec15p Exo70p Exo84p Sec4p Chc1p Clc1p | H2O [cytoplasm] + GTP [cytoplasm] + PAS_chr4_0514_M8_GNG_G4_mature [Golgi] -> H+ [cytoplasm] + Phosphate [cytoplasm] + GDP [cytoplasm] + PAS_chr4_0514_folding [cell envelope] | several | - | - | -
ADEt2_no_2_fwd_complex_formation | PAS_chr4_0514_folding [cell envelope] -> ADEt2_no_2_fwd_complex [cytoplasm] | several | - | - | -
CSNt2_no_2_fwd_complex_formation | PAS_chr4_0514_folding [cell envelope] -> CSNt2_no_2_fwd_complex [cytoplasm] | several | - | - | -
GUAt2r_no_2_fwd_complex_formation | PAS_chr4_0514_folding [cell envelope] -> GUAt2r_no_2_fwd_complex [cytoplasm] | several | - | - | -
GUAt2r_no_2_rvs_complex_formation | PAS_chr4_0514_folding [cell envelope] -> GUAt2r_no_2_rvs_complex [cytoplasm] | several | - | - | -
Importing PAS_chr4_0535 into m | PAS_chr4_0535_peptide [cytoplasm] -> PAS_chr4_0535_peptide [mitochondrion] | several | - | - | -
export PAS_chr4_0535 subunit from m | PAS_chr4_0535_subunit [mitochondrion] -> PAS_chr4_0535_subunit [cytoplasm] | several | - | - | -
PAS_chr4_0544 Signal peptidase | H2O [cytoplasm] + PAS_chr4_0544_translocate_3 [cytoplasm] -> PAS_chr4_0544 [endoplasmic reticulum] + PAS_chr4_0544_sp [endoplasmic reticulum] | several | - | - | -
PAS_chr4_0544_export sp to cytosol | PAS_chr4_0544_sp [endoplasmic reticulum] -> PAS_chr4_0544_sp [cytoplasm] | several | - | - | -
PAS chr4 0544 M9 ERADM sec Sbh1p Sss1p Ssh1p Cdc48p Ubx2p Ufd1p Npl4p complex | 8 Ubiquitin_for_Transfer [cytoplasm] + PAS_chr4_0544_M9_misf_G5 [endoplasmic reticulum] -> 8 Ubiquitin [cytoplasm] + PAS_chr4_0544_M9_misf_G6 [cytoplasm] | several | - | - | -
PAS chr4 0544 M9 ERAD sec Dsk2p Rad23p Png1p Uba1p complex | PAS_chr4_0544_M9_misf_G6 [cytoplasm] -> 2 N-Acetyl-D-glucosamine 1-phosphate [cytoplasm] + 7 D-Mannose [endoplasmic reticulum] + PAS_chr4_0544_misfolding [cytoplasm] | several | - | - | -
PAS_chr4_0544_M8_COPII_common_ERGLA_Sec12p_Sar1p_Sec23p_Sec24p_Erv29p COPII formation | PAS_chr4_0544_M8_COP_coated [endoplasmic reticulum] -> PAS_chr4_0544_M8_COP_coated [cytoplasm] | several | - | - | -
PAS_chr4_0544_M8_COPII_common_ERGLA_Ypt1p_Uso1p_bug1p_Bet3p_Bet5p_Trs20p_Trs23p_Trs31p_Trs33p COPII fusion | H2O [cytoplasm] + GTP [cytoplasm] + PAS_chr4_0544_M8_COP_coated [cytoplasm] -> H+ [cytoplasm] + Phosphate [cytoplasm] + GDP [cytoplasm] + PAS_chr4_0544_M8 [Golgi] | several | - | - | -
PAS chr4 0544 M8 GNG G4 mature GLER COPI formation Arf1p Gea2p Rer1p Erd2p Cop1p Sec26p Sec27p Sec21p Ret2p Sec28p Ret3p | 2 H2O [cytoplasm] + 2 GTP [cytoplasm] + PAS_chr4_0544_M8_GNG_G4_mature [Golgi] -> 2 H+ [cytoplasm] + 2 Phosphate [cytoplasm] + 2 GDP [cytoplasm] + PAS_chr4_0544_M8_GNG_G4_mature_COPI_G1 [cytoplasm] | several | - | - | -
PAS chr4 0544 M8 GNG G4 mature GLER COPI uncoating and fission Rer1p Ret2p Cop1p Sec27p Sec21p Bet1p | PAS_chr4_0544_M8_GNG_G4_mature_COPI_G1 [cytoplasm] -> PAS_chr4_0544_mature [endoplasmic reticulum] | several | - | - | -
PAS_chr4_0544_M8_GNG_G4_mature_GLER3_final demand | PAS_chr4_0544_mature [endoplasmic reticulum] -> PAS_chr4_0544_folding [endoplasmic reticulum membrane] | several | - | - | -
DOLPMT3_no_1_fwd_complex_formation | PAS_chr4_0544_folding [endoplasmic reticulum membrane] -> DOLPMT3_no_1_fwd_complex [cytoplasm] | several | - | - | -
PAS_chr4_0579_Post_translation_PSTA_sec_BIP_NEFS_complex | 14 H2O [cytoplasm] + 14 ATP [cytoplasm] + PAS_chr4_0579_translocate_3 [cytoplasm] -> 14 H+ [cytoplasm] + 14 Phosphate [cytoplasm] + 14 ADP [cytoplasm] + PAS_chr4_0579 [endoplasmic reticulum] | several | - | - | -
PAS_chr4_0579_Signal peptidase | H2O [cytoplasm] + PAS_chr4_0579_translocate_3 [cytoplasm] -> PAS_chr4_0579 [endoplasmic reticulum] + PAS_chr4_0579_sp [endoplasmic reticulum] | several | - | - | -
PAS_chr4_0579_export sp to cytosol | PAS_chr4_0579_sp [endoplasmic reticulum] -> PAS_chr4_0579_sp [cytoplasm] | several | - | - | -
PAS_chr4_0579_M9_Survaliancecplx formation of misfoled protein_Yos9p_Hrd1p_Hrd3p | 8 Ubiquitin_for_Transfer [cytoplasm] + PAS_chr4_0579_M9_misf_G5 [endoplasmic reticulum] -> 8 Ubiquitin [cytoplasm] + PAS_chr4_0579_M9_misf_G6 [cytoplasm] | several | - | - | -
PAS chr4 0579 M9 ERAD sec Dsk2p Rad23p Png1p Uba1p complex | PAS_chr4_0579_M9_misf_G6 [cytoplasm] -> 2 N-Acetyl-D-glucosamine 1-phosphate [cytoplasm] + 7 D-Mannose [endoplasmic reticulum] + PAS_chr4_0579_misfolding [cytoplasm] | several | - | - | -
PAS_chr4_0579_M8_COPII_common_ERGLA_Sec12p_Sar1p_Sec23p_Sec24p_Erv29p COPII formation | PAS_chr4_0579_M8_COP_coated [endoplasmic reticulum] -> PAS_chr4_0579_M8_COP_coated [cytoplasm] | several | - | - | -
PAS_chr4_0579_M8_COPII_common_ERGLA_Ypt1p_Uso1p_Bet3p_Bet5p_Trs20p_Trs23p_Trs31p_Trs33p COPII fusion | H2O [cytoplasm] + GTP [cytoplasm] + PAS_chr4_0579_M8_COP_coated [cytoplasm] -> H+ [cytoplasm] + Phosphate [cytoplasm] + GDP [cytoplasm] + PAS_chr4_0579_M8 [Golgi] | several | - | - | -
PAS chr4 0579 M8 GNG G4 mature GLER COPI formation Arf1p Gea2p Rer1p Erd2p Cop1p Sec26p Sec27p Sec21p Ret2p Sec28p Ret3p | 2 H2O [cytoplasm] + 2 GTP [cytoplasm] + PAS_chr4_0579_M8_GNG_G4_mature [Golgi] -> 2 H+ [cytoplasm] + 2 Phosphate [cytoplasm] + 2 GDP [cytoplasm] + PAS_chr4_0579_M8_GNG_G4_mature_COPI_G1 [cytoplasm] | several | - | - | -
PAS chr4 0579 M8 GNG G4 mature GLER COPI uncoating and fission Rer1p Ret2p Cop1p Sec27p Sec21p Bet1p | PAS_chr4_0579_M8_GNG_G4_mature_COPI_G1 [cytoplasm] -> PAS_chr4_0579_mature [endoplasmic reticulum] | several | - | - | -
Importing PAS_chr4_0580 into m | PAS_chr4_0580_peptide [cytoplasm] -> PAS_chr4_0580_peptide [mitochondrion] | several | - | - | -
export PAS_chr4_0580 subunit from m | PAS_chr4_0580_subunit [mitochondrion] -> PAS_chr4_0580_subunit [cytoplasm] | several | - | - | -
Importing PAS_chr4_0587 into m | PAS_chr4_0587_peptide [cytoplasm] -> PAS_chr4_0587_peptide [mitochondrion] | several | - | - | -
export PAS_chr4_0587 subunit from m | PAS_chr4_0587_subunit [mitochondrion] -> PAS_chr4_0587_subunit [cytoplasm] | several | - | - | -
Importing PAS_chr4_0592 into m | PAS_chr4_0592_peptide [cytoplasm] -> PAS_chr4_0592_peptide [mitochondrion] | several | - | - | -
export PAS_chr4_0592 subunit from m | PAS_chr4_0592_subunit [mitochondrion] -> PAS_chr4_0592_subunit [cytoplasm] | several | - | - | -
PAS_chr4_0598_Post_translation_PSTA_sec_BIP_NEFS_complex | 14 H2O [cytoplasm] + 14 ATP [cytoplasm] + PAS_chr4_0598_translocate_3 [cytoplasm] -> 14 H+ [cytoplasm] + 14 Phosphate [cytoplasm] + 14 ADP [cytoplasm] + PAS_chr4_0598 [endoplasmic reticulum] | several | - | - | -
PAS_chr4_0598_Signal peptidase | H2O [cytoplasm] + PAS_chr4_0598_translocate_3 [cytoplasm] -> PAS_chr4_0598 [endoplasmic reticulum] + PAS_chr4_0598_sp [endoplasmic reticulum] | several | - | - | -
PAS_chr4_0598_export sp to cytosol | PAS_chr4_0598_sp [endoplasmic reticulum] -> PAS_chr4_0598_sp [cytoplasm] | several | - | - | -
PAS_chr4_0598_Survaliancecplx formation of misfoled protein_Yos9p_Hrd1p_Hrd3p | 8 Ubiquitin_for_Transfer [cytoplasm] + PAS_chr4_0598_misf_G5 [endoplasmic reticulum] -> 8 Ubiquitin [cytoplasm] + PAS_chr4_0598_misf_G6 [cytoplasm] | several | - | - | -
PAS_chr4_0598_COPII_common_ERGLA_Sec12p_Sar1p_Sec23p_Sec24p_Erv29p COPII formation | PAS_chr4_0598_COP_coated [endoplasmic reticulum] -> PAS_chr4_0598_COP_coated [cytoplasm] | several | - | - | -
PAS_chr4_0598_COPII_common_ERGLA_Ypt1p_Uso1p_Bet3p_Bet5p_Trs20p_Trs23p_Trs31p_Trs33p COPII fusion | H2O [cytoplasm] + GTP [cytoplasm] + PAS_chr4_0598_COP_coated [cytoplasm] -> H+ [cytoplasm] + Phosphate [cytoplasm] + GDP [cytoplasm] + PAS_chr4_0598 [Golgi] | several | - | - | -
PAS chr4 0598 mature GLER COPI formation Arf1p Gea2p Rer1p Erd2p Cop1p Sec26p Sec27p Sec21p Ret2p Sec28p Ret3p | 2 H2O [cytoplasm] + 2 GTP [cytoplasm] + PAS_chr4_0598_mature [Golgi] -> 2 H+ [cytoplasm] + 2 Phosphate [cytoplasm] + 2 GDP [cytoplasm] + PAS_chr4_0598_mature_COPI_G1 [cytoplasm] | several | - | - | -
PAS chr4 0598 mature GLER COPI uncoating and fission Rer1p Ret2p Cop1p Sec27p Sec21p Bet1p | PAS_chr4_0598_mature_COPI_G1 [cytoplasm] -> PAS_chr4_0598_mature [endoplasmic reticulum] | several | - | - | -
PAS_chr4_0610_Post_translation_PSTA_sec_BIP_NEFS_complex | 8 H2O [cytoplasm] + 8 ATP [cytoplasm] + PAS_chr4_0610_translocate_3 [cytoplasm] -> 8 H+ [cytoplasm] + 8 Phosphate [cytoplasm] + 8 ADP [cytoplasm] + PAS_chr4_0610 [endoplasmic reticulum] | several | - | - | -
PAS_chr4_0610_Signal peptidase | H2O [cytoplasm] + PAS_chr4_0610_translocate_3 [cytoplasm] -> PAS_chr4_0610 [endoplasmic reticulum] + PAS_chr4_0610_sp [endoplasmic reticulum] | several | - | - | -
PAS_chr4_0610_export sp to cytosol | PAS_chr4_0610_sp [endoplasmic reticulum] -> PAS_chr4_0610_sp [cytoplasm] | several | - | - | -
PAS chr4 0610 GPI G6 ERADM sec Sbh1p Sss1p Ssh1p Cdc48p Ubx2p Ufd1p Npl4p complex | 8 Ubiquitin_for_Transfer [cytoplasm] + PAS_chr4_0610_GPI_G6_misf_G5 [endoplasmic reticulum] -> 8 Ubiquitin [cytoplasm] + PAS_chr4_0610_GPI_G6_misf_G6 [cytoplasm] | several | - | - | -
PAS_chr4_0610_GPI_G6_COPII_GPI_ERGLB_Sec13p_Sec31p_Sec16p_Sed4p_Sec5p_Sec17p COPII formation | PAS_chr4_0610_GPI_G6_GPI_G1_COP [endoplasmic reticulum] -> PAS_chr4_0610_GPI_G6_GPI_G2_COP [cytoplasm] | several | - | - | -
PAS_chr4_0610_GPI_G6_COPII_GPI_ERGLB_Ypt1p_Uso1p_Bet3p_Bet5p_Trs20p_Trs23p_Trs31p_Trs33p_complex COPII fusion | H2O [cytoplasm] + GTP [cytoplasm] + PAS_chr4_0610_GPI_G6_GPI_G2_COP [cytoplasm] -> H+ [cytoplasm] + Phosphate [cytoplasm] + GDP [cytoplasm] + PAS_chr4_0610_GPI_G6 [Golgi] | several | - | - | -
PAS chr4 0610 GPI G6 mature GLER COPI formation Arf1p Gea2p Rer1p Erd2p Cop1p Sec26p Sec27p Sec21p Ret2p Sec28p Ret3p | 2 H2O [cytoplasm] + 2 GTP [cytoplasm] + PAS_chr4_0610_GPI_G6_mature [Golgi] -> 2 H+ [cytoplasm] + 2 Phosphate [cytoplasm] + 2 GDP [cytoplasm] + PAS_chr4_0610_GPI_G6_mature_COPI_G1 [cytoplasm] | several | - | - | -
PAS chr4 0610 GPI G6 mature GLER COPI uncoating and fission Rer1p Ret2p Cop1p Sec27p Sec21p Bet1p | PAS_chr4_0610_GPI_G6_mature_COPI_G1 [cytoplasm] -> PAS_chr4_0610_mature [endoplasmic reticulum] | several | - | - | -
PAS_chr4_0610_GPI_G6_mature_GLER3_final demand | PAS_chr4_0610_mature [endoplasmic reticulum] -> PAS_chr4_0610_folding [endoplasmic reticulum membrane] | several | - | - | -
PAS_chr4_0621_Post_translation_PSTA_sec_BIP_NEFS_complex | 20 H2O [cytoplasm] + 20 ATP [cytoplasm] + PAS_chr4_0621_translocate_3 [cytoplasm] -> 20 H+ [cytoplasm] + 20 Phosphate [cytoplasm] + 20 ADP [cytoplasm] + PAS_chr4_0621 [endoplasmic reticulum] | several | - | - | -
PAS_chr4_0621_Signal peptidase | H2O [cytoplasm] + PAS_chr4_0621_translocate_3 [cytoplasm] -> PAS_chr4_0621 [endoplasmic reticulum] + PAS_chr4_0621_sp [endoplasmic reticulum] | several | - | - | -
PAS_chr4_0621_export sp to cytosol | PAS_chr4_0621_sp [endoplasmic reticulum] -> PAS_chr4_0621_sp [cytoplasm] | several | - | - | -
PAS_chr4_0621_M9_Survaliancecplx formation of misfoled protein_Yos9p_Hrd1p_Hrd3p | 8 Ubiquitin_for_Transfer [cytoplasm] + PAS_chr4_0621_M9_misf_G5 [endoplasmic reticulum] -> 8 Ubiquitin [cytoplasm] + PAS_chr4_0621_M9_misf_G6 [cytoplasm] | several | - | - | -
PAS chr4 0621 M9 ERAD sec Dsk2p Rad23p Png1p Uba1p complex | PAS_chr4_0621_M9_misf_G6 [cytoplasm] -> 6 N-Acetyl-D-glucosamine 1-phosphate [cytoplasm] + 21 D-Mannose [endoplasmic reticulum] + PAS_chr4_0621_misfolding [cytoplasm] | several | - | - | -
PAS_chr4_0621_M8_COPII_common_ERGLA_Sec12p_Sar1p_Sec23p_Sec24p_Erv29p COPII formation | PAS_chr4_0621_M8_COP_coated [endoplasmic reticulum] -> PAS_chr4_0621_M8_COP_coated [cytoplasm] | several | - | - | -
PAS_chr4_0621_M8_COPII_common_ERGLA_Ypt1p_Uso1p_Bet3p_Bet5p_Trs20p_Trs23p_Trs31p_Trs33p COPII fusion | H2O [cytoplasm] + GTP [cytoplasm] + PAS_chr4_0621_M8_COP_coated [cytoplasm] -> H+ [cytoplasm] + Phosphate [cytoplasm] + GDP [cytoplasm] + PAS_chr4_0621_M8 [Golgi] | several | - | - | -
PAS chr4 0621 M8 GNG G4 mature HDSVI Arf1p Pep12p Swa2p Chc1p Clc1p Apl4p Apl2p Apm1p Aps1p | H2O [cytoplasm] + GTP [cytoplasm] + PAS_chr4_0621_M8_GNG_G4_mature [Golgi] -> H+ [cytoplasm] + Phosphate [cytoplasm] + GDP [cytoplasm] + PAS_chr4_0621_M8_GNG_G4_mature [cell envelope] | several | - | - | -
PAS chr4 0621 M8 GNG G4 mature HDSVII Vps1p Chc1p Clc1p | H2O [cytoplasm] + GTP [cytoplasm] + PAS_chr4_0621_M8_GNG_G4_mature [cell envelope] -> H+ [cytoplasm] + Phosphate [cytoplasm] + GDP [cytoplasm] + PAS_chr4_0621_folding [extracellular] | several | - | - | -
MAOX_no_2_fwd_complex_formation | PAS_chr4_0621_folding [extracellular] -> MAOX_no_2_fwd_complex [cytoplasm] | several | - | - | -
13DAMPPO_no_2_fwd_complex_formation | PAS_chr4_0621_folding [extracellular] -> 13DAMPPO_no_2_fwd_complex [cytoplasm] | several | - | - | -
PAOX_no_2_fwd_complex_formation | PAS_chr4_0621_folding [extracellular] -> PAOX_no_2_fwd_complex [cytoplasm] | several | - | - | -
Importing PAS_chr4_0645 into m | PAS_chr4_0645_peptide [cytoplasm] -> PAS_chr4_0645_peptide [mitochondrion] | several | - | - | -
export PAS_chr4_0645 subunit from m | PAS_chr4_0645_subunit [mitochondrion] -> PAS_chr4_0645_subunit [cytoplasm] | several | - | - | -
PAS_chr4_0652_Post_translation_PSTA_sec_BIP_NEFS_complex | 6 H2O [cytoplasm] + 6 ATP [cytoplasm] + PAS_chr4_0652_translocate_3 [cytoplasm] -> 6 H+ [cytoplasm] + 6 Phosphate [cytoplasm] + 6 ADP [cytoplasm] + PAS_chr4_0652 [endoplasmic reticulum] | several | - | - | -
PAS_chr4_0652_Signal peptidase | H2O [cytoplasm] + PAS_chr4_0652_translocate_3 [cytoplasm] -> PAS_chr4_0652 [endoplasmic reticulum] + PAS_chr4_0652_sp [endoplasmic reticulum] | several | - | - | -
PAS_chr4_0652_export sp to cytosol | PAS_chr4_0652_sp [endoplasmic reticulum] -> PAS_chr4_0652_sp [cytoplasm] | several | - | - | -
PAS chr4 0652 OG M1 M9 ERADM sec Sbh1p Sss1p Ssh1p Cdc48p Ubx2p Ufd1p Npl4p complex | 8 Ubiquitin_for_Transfer [cytoplasm] + PAS_chr4_0652_OG_M1_M9_misf_G5 [endoplasmic reticulum] -> 8 Ubiquitin [cytoplasm] + PAS_chr4_0652_OG_M1_M9_misf_G6 [cytoplasm] | several | - | - | -
PAS chr4 0652 OG M1 M9 ERAD sec Dsk2p Rad23p Png1p Uba1p complex | PAS_chr4_0652_OG_M1_M9_misf_G6 [cytoplasm] -> 2 N-Acetyl-D-glucosamine 1-phosphate [cytoplasm] + 8 D-Mannose [endoplasmic reticulum] + PAS_chr4_0652_misfolding [cytoplasm] | several | - | - | -
PAS_chr4_0652_OG_M1_M8_COPII_common_ERGLA_Sec12p_Sar1p_Sec23p_Sec24p_Erv29p COPII formation | PAS_chr4_0652_OG_M1_M8_COP_coated [endoplasmic reticulum] -> PAS_chr4_0652_OG_M1_M8_COP_coated [cytoplasm] | several | - | - | -
PAS_chr4_0652_OG_M1_M8_COPII_common_ERGLA_Ypt1p_Uso1p_bug1p_Bet3p_Bet5p_Trs20p_Trs23p_Trs31p_Trs33p COPII fusion | H2O [cytoplasm] + GTP [cytoplasm] + PAS_chr4_0652_OG_M1_M8_COP_coated [cytoplasm] -> H+ [cytoplasm] + Phosphate [cytoplasm] + GDP [cytoplasm] + PAS_chr4_0652_OG_M1_M8 [Golgi] | several | - | - | -
PAS chr4 0652 OG M1 M8 GNG G4 GOG G1 mature GLER COPI formation Arf1p Gea2p Rer1p Erd2p Cop1p Sec26p Sec27p Sec21p Ret2p Sec28p Ret3p | 2 H2O [cytoplasm] + 2 GTP [cytoplasm] + PAS_chr4_0652_OG_M1_M8_GNG_G4_GOG_G1_mature [Golgi] -> 2 H+ [cytoplasm] + 2 Phosphate [cytoplasm] + 2 GDP [cytoplasm] + PAS_chr4_0652_OG_M1_M8_GNG_G4_GOG_G1_mature_COPI_G1 [cytoplasm] | several | - | - | -
PAS chr4 0652 OG M1 M8 GNG G4 GOG G1 mature GLER COPI uncoating and fission Rer1p Ret2p Cop1p Sec27p Sec21p Bet1p | PAS_chr4_0652_OG_M1_M8_GNG_G4_GOG_G1_mature_COPI_G1 [cytoplasm] -> PAS_chr4_0652_mature [endoplasmic reticulum] | several | - | - | -
PAS_chr4_0652_OG_M1_M8_GNG_G4_GOG_G1_mature_GLER3_final demand | PAS_chr4_0652_mature [endoplasmic reticulum] -> PAS_chr4_0652_folding [endoplasmic reticulum membrane] | several | - | - | -
H6ET3er_no_2_fwd_complex_formation | PAS_chr4_0652_folding [endoplasmic reticulum membrane] -> H6ET3er_no_2_fwd_complex [cytoplasm] | several | - | - | -
PAS_chr4_0662_Post_translation_PSTA_sec_BIP_NEFS_complex | 32 H2O [cytoplasm] + 32 ATP [cytoplasm] + PAS_chr4_0662_translocate_3 [cytoplasm] -> 32 H+ [cytoplasm] + 32 Phosphate [cytoplasm] + 32 ADP [cytoplasm] + PAS_chr4_0662 [endoplasmic reticulum] | several | - | - | -
PAS_chr4_0662_Signal peptidase | H2O [cytoplasm] + PAS_chr4_0662_translocate_3 [cytoplasm] -> PAS_chr4_0662 [endoplasmic reticulum] + PAS_chr4_0662_sp [endoplasmic reticulum] | several | - | - | -
PAS_chr4_0662_export sp to cytosol | PAS_chr4_0662_sp [endoplasmic reticulum] -> PAS_chr4_0662_sp [cytoplasm] | several | - | - | -
PAS_chr4_0662_OG_M1_M9_Survaliancecplx formation of misfoled protein_Yos9p_Hrd1p_Hrd3p | 8 Ubiquitin_for_Transfer [cytoplasm] + PAS_chr4_0662_OG_M1_M9_misf_G5 [endoplasmic reticulum] -> 8 Ubiquitin [cytoplasm] + PAS_chr4_0662_OG_M1_M9_misf_G6 [cytoplasm] | several | - | - | -
PAS chr4 0662 OG M1 M9 ERAD sec Dsk2p Rad23p Png1p Uba1p complex | PAS_chr4_0662_OG_M1_M9_misf_G6 [cytoplasm] -> 2 N-Acetyl-D-glucosamine 1-phosphate [cytoplasm] + 8 D-Mannose [endoplasmic reticulum] + PAS_chr4_0662_misfolding [cytoplasm] | several | - | - | -
PAS_chr4_0662_OG_M1_M8_COPII_common_ERGLA_Sec12p_Sar1p_Sec23p_Sec24p_Erv29p COPII formation | PAS_chr4_0662_OG_M1_M8_COP_coated [endoplasmic reticulum] -> PAS_chr4_0662_OG_M1_M8_COP_coated [cytoplasm] | several | - | - | -
PAS_chr4_0662_OG_M1_M8_COPII_common_ERGLA_Ypt1p_Uso1p_bug1p_Bet3p_Bet5p_Trs20p_Trs23p_Trs31p_Trs33p COPII fusion | H2O [cytoplasm] + GTP [cytoplasm] + PAS_chr4_0662_OG_M1_M8_COP_coated [cytoplasm] -> H+ [cytoplasm] + Phosphate [cytoplasm] + GDP [cytoplasm] + PAS_chr4_0662_OG_M1_M8 [Golgi] | several | - | - | -
PAS chr4 0662 OG M1 M8 GNG G4 GOG G1 mature LDSV Arf1p Sec3p Sec5p Sec6p Sec8p Sec10p Sec15p Exo70p Exo84p Sec4p Chc1p Clc1p | H2O [cytoplasm] + GTP [cytoplasm] + PAS_chr4_0662_OG_M1_M8_GNG_G4_GOG_G1_mature [Golgi] -> H+ [cytoplasm] + Phosphate [cytoplasm] + GDP [cytoplasm] + PAS_chr4_0662_folding [cell envelope] | several | - | - | -
NTP1g_no_2_fwd_complex_formation | PAS_chr4_0662_folding [cell envelope] -> NTP1g_no_2_fwd_complex [cytoplasm] | several | - | - | -
Importing PAS_chr4_0674 into vm | PAS_chr4_0674_peptide [cytoplasm] -> PAS_chr4_0674_peptide [vacuolar membrane] | several | - | - | -
export PAS_chr4_0674 subunit from vm | PAS_chr4_0674_subunit [vacuolar membrane] -> PAS_chr4_0674_subunit [cytoplasm] | several | - | - | -
Importing PAS_chr4_0688 into m | PAS_chr4_0688_peptide [cytoplasm] -> PAS_chr4_0688_peptide [mitochondrion] | several | - | - | -
export PAS_chr4_0688 subunit from m | PAS_chr4_0688_subunit [mitochondrion] -> PAS_chr4_0688_subunit [cytoplasm] | several | - | - | -
Importing PAS_chr4_0691 into m | PAS_chr4_0691_peptide [cytoplasm] -> PAS_chr4_0691_peptide [mitochondrion] | several | - | - | -
export PAS_chr4_0691 subunit from m | PAS_chr4_0691_subunit [mitochondrion] -> PAS_chr4_0691_subunit [cytoplasm] | several | - | - | -
PAS_chr4_0692 Signal peptidase | H2O [cytoplasm] + PAS_chr4_0692_translocate_3 [cytoplasm] -> PAS_chr4_0692 [endoplasmic reticulum] + PAS_chr4_0692_sp [endoplasmic reticulum] | several | - | - | -
PAS_chr4_0692_export sp to cytosol | PAS_chr4_0692_sp [endoplasmic reticulum] -> PAS_chr4_0692_sp [cytoplasm] | several | - | - | -
PAS_chr4_0692_M9_Survaliancecplx formation of misfoled protein_Yos9p_Hrd1p_Hrd3p | 8 Ubiquitin_for_Transfer [cytoplasm] + PAS_chr4_0692_M9_misf_G5 [endoplasmic reticulum] -> 8 Ubiquitin [cytoplasm] + PAS_chr4_0692_M9_misf_G6 [cytoplasm] | several | - | - | -
PAS chr4 0692 M9 ERAD sec Dsk2p Rad23p Png1p Uba1p complex | PAS_chr4_0692_M9_misf_G6 [cytoplasm] -> 4 N-Acetyl-D-glucosamine 1-phosphate [cytoplasm] + 14 D-Mannose [endoplasmic reticulum] + PAS_chr4_0692_misfolding [cytoplasm] | several | - | - | -
PAS_chr4_0692_M8_COPII_common_ERGLA_Sec12p_Sar1p_Sec23p_Sec24p_Erv29p COPII formation | PAS_chr4_0692_M8_COP_coated [endoplasmic reticulum] -> PAS_chr4_0692_M8_COP_coated [cytoplasm] | several | - | - | -
PAS_chr4_0692_M8_COPII_common_ERGLA_Ypt1p_Uso1p_bug1p_Bet3p_Bet5p_Trs20p_Trs23p_Trs31p_Trs33p COPII fusion | H2O [cytoplasm] + GTP [cytoplasm] + PAS_chr4_0692_M8_COP_coated [cytoplasm] -> H+ [cytoplasm] + Phosphate [cytoplasm] + GDP [cytoplasm] + PAS_chr4_0692_M8 [Golgi] | several | - | - | -
PAS chr4 0692 M8 GNG G4 mature LDSV Arf1p Sec3p Sec5p Sec6p Sec8p Sec10p Sec15p Exo70p Exo84p Sec4p Chc1p Clc1p | H2O [cytoplasm] + GTP [cytoplasm] + PAS_chr4_0692_M8_GNG_G4_mature [Golgi] -> H+ [cytoplasm] + Phosphate [cytoplasm] + GDP [cytoplasm] + PAS_chr4_0692_folding [cell envelope] | several | - | - | -
13BGHe_no_2_fwd_complex_formation | PAS_chr4_0692_folding [cell envelope] -> 13BGHe_no_2_fwd_complex [cytoplasm] | several | - | - | -
13BGH_no_3_fwd_complex_formation | PAS_chr4_0692_folding [cell envelope] -> 13BGH_no_3_fwd_complex [cytoplasm] | several | - | - | -
Importing PAS_chr4_0697 into n | PAS_chr4_0697_peptide [cytoplasm] -> PAS_chr4_0697_peptide [nucleus] | several | - | - | -
export PAS_chr4_0697 subunit from n | PAS_chr4_0697_subunit [nucleus] -> PAS_chr4_0697_subunit [cytoplasm] | several | - | - | -
Importing PAS_chr4_0705 into m | PAS_chr4_0705_peptide [cytoplasm] -> PAS_chr4_0705_peptide [mitochondrion] | several | - | - | -
export PAS_chr4_0705 subunit from m | PAS_chr4_0705_subunit [mitochondrion] -> PAS_chr4_0705_subunit [cytoplasm] | several | - | - | -
PAS_chr4_0712_Post_translation_PSTA_sec_BIP_NEFS_complex | 12 H2O [cytoplasm] + 12 ATP [cytoplasm] + PAS_chr4_0712_translocate_3 [cytoplasm] -> 12 H+ [cytoplasm] + 12 Phosphate [cytoplasm] + 12 ADP [cytoplasm] + PAS_chr4_0712 [endoplasmic reticulum] | several | - | - | -
PAS_chr4_0712_Signal peptidase | H2O [cytoplasm] + PAS_chr4_0712_translocate_3 [cytoplasm] -> PAS_chr4_0712 [endoplasmic reticulum] + PAS_chr4_0712_sp [endoplasmic reticulum] | several | - | - | -
PAS_chr4_0712_export sp to cytosol | PAS_chr4_0712_sp [endoplasmic reticulum] -> PAS_chr4_0712_sp [cytoplasm] | several | - | - | -
PAS chr4 0712 OG M1 ERADM sec Sbh1p Sss1p Ssh1p Cdc48p Ubx2p Ufd1p Npl4p complex | 8 Ubiquitin_for_Transfer [cytoplasm] + PAS_chr4_0712_OG_M1_misf_G5 [endoplasmic reticulum] -> 8 Ubiquitin [cytoplasm] + PAS_chr4_0712_OG_M1_misf_G6 [cytoplasm] | several | - | - | -
PAS chr4 0712 OG M1 ERAD sec Dsk2p Rad23p Png1p Uba1p complex | PAS_chr4_0712_OG_M1_misf_G6 [cytoplasm] -> 2 D-Mannose [endoplasmic reticulum] + PAS_chr4_0712_misfolding [cytoplasm] | several | - | - | -
PAS_chr4_0712_OG_M1_COPII_common_ERGLA_Sec12p_Sar1p_Sec23p_Sec24p_Erv29p COPII formation | PAS_chr4_0712_OG_M1_COP_coated [endoplasmic reticulum] -> PAS_chr4_0712_OG_M1_COP_coated [cytoplasm] | several | - | - | -
PAS_chr4_0712_OG_M1_COPII_common_ERGLA_Ypt1p_Uso1p_bug1p_Bet3p_Bet5p_Trs20p_Trs23p_Trs31p_Trs33p COPII fusion | H2O [cytoplasm] + GTP [cytoplasm] + PAS_chr4_0712_OG_M1_COP_coated [cytoplasm] -> H+ [cytoplasm] + Phosphate [cytoplasm] + GDP [cytoplasm] + PAS_chr4_0712_OG_M1 [Golgi] | several | - | - | -
PAS chr4 0712 OG M1 GOG G1 mature GLER COPI formation Arf1p Gea2p Rer1p Erd2p Cop1p Sec26p Sec27p Sec21p Ret2p Sec28p Ret3p | 2 H2O [cytoplasm] + 2 GTP [cytoplasm] + PAS_chr4_0712_OG_M1_GOG_G1_mature [Golgi] -> 2 H+ [cytoplasm] + 2 Phosphate [cytoplasm] + 2 GDP [cytoplasm] + PAS_chr4_0712_OG_M1_GOG_G1_mature_COPI_G1 [cytoplasm] | several | - | - | -
PAS chr4 0712 OG M1 GOG G1 mature GLER COPI uncoating and fission Rer1p Ret2p Cop1p Sec27p Sec21p Bet1p | PAS_chr4_0712_OG_M1_GOG_G1_mature_COPI_G1 [cytoplasm] -> PAS_chr4_0712_mature [endoplasmic reticulum] | several | - | - | -
PAS_chr4_0712_OG_M1_GOG_G1_mature_GLER3_final demand | PAS_chr4_0712_mature [endoplasmic reticulum] -> PAS_chr4_0712_folding [endoplasmic reticulum membrane] | several | - | - | -
DOLPMT1_no_1_fwd_complex_formation | PAS_chr4_0712_folding [endoplasmic reticulum membrane] -> DOLPMT1_no_1_fwd_complex [cytoplasm] | several | - | - | -
PAS_chr4_0732_Post_translation_PSTA_sec_BIP_NEFS_complex | 29 H2O [cytoplasm] + 29 ATP [cytoplasm] + PAS_chr4_0732_translocate_3 [cytoplasm] -> 29 H+ [cytoplasm] + 29 Phosphate [cytoplasm] + 29 ADP [cytoplasm] + PAS_chr4_0732 [endoplasmic reticulum] | several | - | - | -
PAS_chr4_0732_Signal peptidase | H2O [cytoplasm] + PAS_chr4_0732_translocate_3 [cytoplasm] -> PAS_chr4_0732 [endoplasmic reticulum] + PAS_chr4_0732_sp [endoplasmic reticulum] | several | - | - | -
PAS_chr4_0732_export sp to cytosol | PAS_chr4_0732_sp [endoplasmic reticulum] -> PAS_chr4_0732_sp [cytoplasm] | several | - | - | -
PAS_chr4_0732_M9_Survaliancecplx formation of misfoled protein_Yos9p_Hrd1p_Hrd3p | 8 Ubiquitin_for_Transfer [cytoplasm] + PAS_chr4_0732_M9_misf_G5 [endoplasmic reticulum] -> 8 Ubiquitin [cytoplasm] + PAS_chr4_0732_M9_misf_G6 [cytoplasm] | several | - | - | -
PAS chr4 0732 M9 ERAD sec Dsk2p Rad23p Png1p Uba1p complex | PAS_chr4_0732_M9_misf_G6 [cytoplasm] -> 2 N-Acetyl-D-glucosamine 1-phosphate [cytoplasm] + 7 D-Mannose [endoplasmic reticulum] + PAS_chr4_0732_misfolding [cytoplasm] | several | - | - | -
PAS_chr4_0732_M8_COPII_common_ERGLA_Sec12p_Sar1p_Sec23p_Sec24p_Erv29p COPII formation | PAS_chr4_0732_M8_COP_coated [endoplasmic reticulum] -> PAS_chr4_0732_M8_COP_coated [cytoplasm] | several | - | - | -
PAS_chr4_0732_M8_COPII_common_ERGLA_Ypt1p_Uso1p_bug1p_Bet3p_Bet5p_Trs20p_Trs23p_Trs31p_Trs33p COPII fusion | H2O [cytoplasm] + GTP [cytoplasm] + PAS_chr4_0732_M8_COP_coated [cytoplasm] -> H+ [cytoplasm] + Phosphate [cytoplasm] + GDP [cytoplasm] + PAS_chr4_0732_M8 [Golgi] | several | - | - | -
PAS chr4 0732 M8 GNG G4 mature transportFromGolgiToOthercompartment | PAS_chr4_0732_M8_GNG_G4_mature [Golgi] -> PAS_chr4_0732_folding [Golgi membrane] | several | - | - | -
NTP1_no_25_fwd_complex_formation | PAS_chr4_0419_folding [nucleus] + PAS_chr4_0732_folding [Golgi membrane] -> NTP1_no_25_fwd_complex [cytoplasm] | several | - | - | -
Importing PAS_chr4_0733 into m | PAS_chr4_0733_peptide [cytoplasm] -> PAS_chr4_0733_peptide [mitochondrion] | several | - | - | -
export PAS_chr4_0733 subunit from m | PAS_chr4_0733_subunit [mitochondrion] -> PAS_chr4_0733_subunit [cytoplasm] | several | - | - | -
Importing PAS_chr4_0735 into n | PAS_chr4_0735_peptide [cytoplasm] -> PAS_chr4_0735_peptide [nucleus] | several | - | - | -
export PAS_chr4_0735 subunit from n | PAS_chr4_0735_subunit [nucleus] -> PAS_chr4_0735_subunit [cytoplasm] | several | - | - | -
PAS_chr4_0737_Post_translation_PSTA_sec_BIP_NEFS_complex | 8 H2O [cytoplasm] + 8 ATP [cytoplasm] + PAS_chr4_0737_translocate_3 [cytoplasm] -> 8 H+ [cytoplasm] + 8 Phosphate [cytoplasm] + 8 ADP [cytoplasm] + PAS_chr4_0737 [endoplasmic reticulum] | several | - | - | -
PAS_chr4_0737_Signal peptidase | H2O [cytoplasm] + PAS_chr4_0737_translocate_3 [cytoplasm] -> PAS_chr4_0737 [endoplasmic reticulum] + PAS_chr4_0737_sp [endoplasmic reticulum] | several | - | - | -
PAS_chr4_0737_export sp to cytosol | PAS_chr4_0737_sp [endoplasmic reticulum] -> PAS_chr4_0737_sp [cytoplasm] | several | - | - | -
PAS_chr4_0737_OG_M1_M9_Survaliancecplx formation of misfoled protein_Yos9p_Hrd1p_Hrd3p | 8 Ubiquitin_for_Transfer [cytoplasm] + PAS_chr4_0737_OG_M1_M9_misf_G5 [endoplasmic reticulum] -> 8 Ubiquitin [cytoplasm] + PAS_chr4_0737_OG_M1_M9_misf_G6 [cytoplasm] | several | - | - | -
PAS chr4 0737 OG M1 M9 ERAD sec Dsk2p Rad23p Png1p Uba1p complex | PAS_chr4_0737_OG_M1_M9_misf_G6 [cytoplasm] -> 2 N-Acetyl-D-glucosamine 1-phosphate [cytoplasm] + 8 D-Mannose [endoplasmic reticulum] + PAS_chr4_0737_misfolding [cytoplasm] | several | - | - | -
PAS_chr4_0737_OG_M1_M8_COPII_common_ERGLA_Sec12p_Sar1p_Sec23p_Sec24p_Erv29p COPII formation | PAS_chr4_0737_OG_M1_M8_COP_coated [endoplasmic reticulum] -> PAS_chr4_0737_OG_M1_M8_COP_coated [cytoplasm] | several | - | - | -
PAS_chr4_0737_OG_M1_M8_COPII_common_ERGLA_Ypt1p_Uso1p_bug1p_Bet3p_Bet5p_Trs20p_Trs23p_Trs31p_Trs33p COPII fusion | H2O [cytoplasm] + GTP [cytoplasm] + PAS_chr4_0737_OG_M1_M8_COP_coated [cytoplasm] -> H+ [cytoplasm] + Phosphate [cytoplasm] + GDP [cytoplasm] + PAS_chr4_0737_OG_M1_M8 [Golgi] | several | - | - | -
PAS chr4 0737 OG M1 M8 GNG G4 GOG G1 mature transportFromGolgiToOthercompartment | PAS_chr4_0737_OG_M1_M8_GNG_G4_GOG_G1_mature [Golgi] -> PAS_chr4_0737_folding [mitochondrion] | several | - | - | -
C22STDSx_no_3_fwd_complex_formation | PAS_chr4_0737_folding [mitochondrion] -> C22STDSx_no_3_fwd_complex [cytoplasm] | several | - | - | -
LNS14DMx_no_3_fwd_complex_formation | PAS_chr4_0737_folding [mitochondrion] -> LNS14DMx_no_3_fwd_complex [cytoplasm] | several | - | - | -
C24STRer_no_2_fwd_complex_formation | PAS_chr4_0737_folding [mitochondrion] -> C24STRer_no_2_fwd_complex [cytoplasm] | several | - | - | -
SQLErx_no_3_fwd_complex_formation | PAS_chr4_0737_folding [mitochondrion] -> SQLErx_no_3_fwd_complex [cytoplasm] | several | - | - | -
PAS_chr4_0743_Post_translation_PSTA_sec_BIP_NEFS_complex | 10 H2O [cytoplasm] + 10 ATP [cytoplasm] + PAS_chr4_0743_translocate_3 [cytoplasm] -> 10 H+ [cytoplasm] + 10 Phosphate [cytoplasm] + 10 ADP [cytoplasm] + PAS_chr4_0743 [endoplasmic reticulum] | several | - | - | -